Cardiolipin Biosynthesis CL(i-12:0/i-19:0/i-14:0/a-21:0)[rac] (SMP0524930, PW553001)

Organism: Mus musculus
Category: Metabolite Pathway / Metabolic
Propagated by homology from PW491383

Reactions among these elements:
1. Dihydroxyacetone phosphate + NADH => Glycerol 3-phosphate + NAD; catalysed by Glycerol-3-phosphate dehydrogenase [NAD(+)], cytoplasmic (Gpd1)
2. Isododecanoyl-CoA + Glycerol 3-phosphate => Coenzyme A + LysoPA(i-12:0/0:0); catalysed by Glycerol-3-phosphate acyltransferase
3. LysoPA(i-12:0/0:0) + Isononadecanoyl-CoA => PA(i-12:0/i-19:0) + Coenzyme A; catalysed by 1-Acyl-sn-glycerol-3-phosphate acyltransferase epsilon
4. Cytidine triphosphate + PA(i-12:0/i-19:0) => Pyrophosphate + CDP-DG(i-12:0/i-19:0); catalysed by Phosphatidate cytidylyltransferase 2
5. CDP-DG(i-12:0/i-19:0) + Glycerol 3-phosphate => PGP(i-12:0/i-19:0) + Cytidine monophosphate; catalysed by CDP-diacylglycerol--glycerol-3-phosphate 3-phosphatidyltransferase, mitochondrial

Proteins:
Glycerol-3-phosphate dehydrogenase [NAD(+)], cytoplasmic (Gpd1, P13707); Glycerol-3-phosphate dehydrogenase [NAD(+)], cytoplasmic (Gpd1, Q5DTS5); 1-Acyl-sn-glycerol-3-phosphate acyltransferase epsilon (Agpat5, Q9D1E8); 1-acyl-sn-glycerol-3-phosphate acyltransferase epsilon (Agpat5, Q8CGN6); Phosphatidate cytidylyltransferase 2 (Cds2, Q99L43); Phosphatidate cytidylyltransferase 2 (Cds2, Q6NSU1); CDP-diacylglycerol--glycerol-3-phosphate 3-phosphatidyltransferase, mitochondrial (Pgs1, Q8BHF7); CDP-diacylglycerol--glycerol-3-phosphate 3-phosphatidyltransferase, mitochondrial (Pgs1, Q8R4R7); Phosphatidylglycerophosphatase and protein-tyrosine phosphatase 1 (Ptpmt1, Q66GT5); Phosphatidylglycerophosphatase and protein-tyrosine phosphatase 1 (Ptpmt1, Q9D622); Glycerol-3-phosphate acyltransferase; Cardiolipin synthase

Genes in the diagram:
Gpam, Crls1

Metabolites:
CDP-DG(i-12:0/i-19:0); CDP-DG(i-14:0/a-21:0); Coenzyme A; Cytidine monophosphate; Cytidine triphosphate; Dihydroxyacetone phosphate; Glycerol 3-phosphate; Hydrogen Ion; Isododecanoyl-CoA; Isononadecanoyl-CoA; LysoPA(i-12:0/0:0); NAD; NADH; PA(i-12:0/i-19:0); PG(16:0/16:0); PGP(i-12:0/i-19:0); Phosphate; Pyrophosphate; Water

Summary:
Cardiolipin (CL) is an important component of the inner mitochondrial membrane where it constitutes about 20% of the total lipid composition. It is essential for the optimal function of numerous enzymes that are involved in mitochondrial energy metabolism (Wikipedia). Cardiolipin biosynthesis occurs mainly in the mitochondria, but there also exists an alternative synthesis route for CDP-diacylglycerol that takes place in the endoplasmic reticulum. This second route may supplement this pathway. All membrane-localized enzymes are coloured dark green in the image. First, dihydroxyacetone phosphate (or glycerone phosphate) from glycolysis is used by the cytosolic enzyme glycerol-3-phosphate dehydrogenase [NAD(+)] to synthesize sn-glycerol 3-phosphate. Second, the mitochondrial outer membrane enzyme glycerol-3-phosphate acyltransferase esterifies an acyl-group to the sn-1 position of sn-glycerol 3-phosphate to form 1-acyl-sn-glycerol 3-phosphate (lysophosphatidic acid or LPA). Third, the enzyme 1-acyl-sn-glycerol-3-phosphate acyltransferase converts LPA into phosphatidic acid (PA or 1,2-diacyl-sn-glycerol 3-phosphate) by esterifying an acyl-group to the sn-2 position of the glycerol backbone. PA is then transferred to the inner mitochondrial membrane to continue cardiolipin synthesis. Fourth, magnesium-dependent phosphatidate cytidylyltransferase catalyzes the conversion of PA into CDP-diacylglycerol. Fifth, CDP-diacylglycerol--glycerol-3-phosphate 3-phosphatidyltransferase synthesizes phosphatidylglycerophosphate (PGP). Sixth, phosphatidylglycerophosphatase and protein-tyrosine phosphatase dephosphorylates PGP to form phosphatidylglycerol (PG). Last, cardiolipin synthase catalyzes the synthesis of cardiolipin by transferring a phosphatidyl group from a second CDP-diacylglycerol to PG. It requires a divalent metal cation cofactor.

References:
PMID 3027100, PMID 3755721, PMID 3015943, PMID 1721057, PMID 16682971, PMID 16141072